A KEGG organism pathway
Organism: Coxiella endosymbiont of Amblyomma americanum (Prokaryotes > Bacteria > other Gammaproteobacteria > Coxiella)
The steps and any description are KEGG's general ones. This genome's genes are matched to them by orthology.

Genes
Z664_00305: tRNA-Met [K14230]
Z664_00475: tRNA-Met [K14230]
Z664_00775: tRNA-Met [K14230]
dnaK (Z664_02085): molecular chaperone DnaK [K04043]
groEL (Z664_00375): molecular chaperone GroEL [K04077; EC 5.6.1.7]

This pathway is Integrated stress response (ISR) signaling pathway - Coxiella endosymbiont of Amblyomma americanum.
KEGG pathway cea04156
Class: Cellular Processes > Cell growth and death
